One subsystem of Model Exported from COBRA Toolbox (hongzhonglu/yeast_GEM_multi_omics_analysis), a genome-scale metabolic model of Saccharomyces cerevisiae S288C: 11 reactions and 14 genes.

reaction | equation | compartment | EC | gene rule | PMID
NAD kinase | ATP + NAD => ADP + H+ + NADP(+) | cytoplasm | - | YEF1 or UTR1 | -
NAD kinase | ATP + NAD => ADP + H+ + NADP(+) | cytoplasm | - | YEF1 or UTR1 or POS5 | -
NAD nucleosidase nuclear | H2O + NAD => ADP-ribose + H+ + nicotinamide | cytoplasm | - | SIR2 or HST4 or HST1 or HST3 or HST2 | -
NADH kinase | ATP + NADH => ADP + H+ + NADPH | cytoplasm | - | YEF1 or UTR1 | -
NADH kinase mitochondrial | ATP + NADH => ADP + H+ + NADPH | cytoplasm | - | YEF1 or UTR1 or POS5 | -
NAPRtase | ATP + H+ + nicotinate + PRPP => ADP + diphosphate + nicotinic acid D-ribonucleotide + phosphate | cytoplasm | - | NPT1 | -
nicotinate-nucleotide adenylyltransferase | ATP + H+ + nicotinic acid D-ribonucleotide => deamido-NAD(+) + diphosphate | cytoplasm | - | NMA2 or NMA1 | -
NAD synthase | ATP + deamido-NAD(+) + H2O + L-glutamine => AMP + diphosphate + H+ + L-glutamate + NAD | cytoplasm | - | QNS1 | -
NAPRtase | ATP + H+ + nicotinate + PRPP => ADP + diphosphate + nicotinic acid D-ribonucleotide + phosphate | cytoplasm | - | NPT1 | -
nicotinate-nucleotide diphosphorylase (carboxylating) | 2 H+ + PRPP + quinolinate => CO2 + diphosphate + nicotinic acid D-ribonucleotide | cytoplasm | - | BNA6 | -
ribosylnicotinamide kinase | ATP + nicotinamide riboside => ADP + H+ + NMN | cytoplasm | - | NRK1 | -

Genes: YEF1, UTR1, POS5, SIR2, HST4, HST1, HST3, HST2, QNS1, NPT1, NMA2, NMA1, BNA6, NRK1

Subsystem: Nicotinate and nicotinamide metabolism